AGORA2 Streptococcus pneumoniae GA44128: Ubiquinone and other terpenoid-quinone biosynthesis
Organism: Streptococcus pneumoniae GA44128
21 reactions and 1 gene.

1. oxidoreductase (2OMMBOX), EC 1.14.13.-
   2-Octaprenyl-3-methyl-6-methoxy-1,4-benzoquinone + NADPH + O2 => H2O + NADP+ + 2-Octaprenyl-3-methyl-5-hydroxy-6-methoxy-1,4-benzoquinone  (cytosol)

2. 3-demethylubiquinone-9 3-o-methyltransferase (DMQMT2), EC 2.1.1.64
   S-Adenosyl-L-methionine + 2-Octaprenyl-3-methyl-5-hydroxy-6-methoxy-1,4-benzoquinone <=> S-Adenosyl-L-homocysteine + Ubiquinone-8  (cytosol)

3. S-adenosylmethione:2-demthylmenaquinone methyltransferase (menaquinone 7), reversed (AMMQT7rev), EC 2.1.1.163
   S-Adenosyl-L-homocysteine + H+ + Menaquinone 7 => 2-Demethylmenaquinone 7 + S-Adenosyl-L-methionine  (cytosol)

4. 1,4-dihydroxy-2-naphthoate polyprenyltransferase (DHNAOT7), EC 2.5.1.74
   2-Demethylmenaquinone 7 + CO2 + NADH + Diphosphate => 1,4-Dihydroxy-2-naphthoate + all-trans-Heptaprenyl diphosphate + NAD+  (cytosol)

5. 1,4-dihydroxy-2-naphthoate octaprenyltransferase (DHNAOT4), EC 2.5.1.74
   1,4-Dihydroxy-2-naphthoate + H+ + all-trans-Octaprenyl diphosphate => 2-Demethylmenaquinol 8 + CO2 + Diphosphate  (cytosol)

6. S-adenosylmethione:2-demthylmenaquinone methyltransferase (menaquinone 8) (AMMQT8r)
   2-Demethylmenaquinone 8 + S-Adenosyl-L-methionine <=> S-Adenosyl-L-homocysteine + H+ + Menaquinone 8  (cytosol)
   Genes: 760820.3.1534.peg

7. 3-Dimethylubiquinonol 3-methyltransferase (DMQMT), EC 2.1.1.64
   2-Octaprenyl-3-methyl-5-hydroxy-6-methoxy-1,4-benzoquinol + S-Adenosyl-L-methionine => S-Adenosyl-L-homocysteine + H+ + Ubiquinol-8  (cytosol)

8. 2-octaprenyl-6-hydroxyphenol methylase (OHPHM), EC 2.1.1.222, 2.1.1.64
   2-Octaprenyl-6-hydroxyphenol + S-Adenosyl-L-methionine => 2-Octaprenyl-6-methoxyphenol + S-Adenosyl-L-homocysteine + H+  (cytosol)

9. 2-octaprenyl-6-methoxyphenol hydroxylase (2OMPHH), EC 1.14.13.-
   2-Octaprenyl-6-methoxyphenol + O2 => 2-Octaprenyl-6-methoxy-1,4-benzoquinone + H2O  (cytosol)

10. 2-octaprenyl-6-methoxyphenol hydroxylase (anaerobic) (OMPHHX3), EC 1.14.13.-
   2-Octaprenyl-6-methoxyphenol + 2 ATP + 3 H2O + NAD+ => 2-Octaprenyl-6-methoxy-1,4-benzoquinol + 2 ADP + 3 H+ + NADH + 2 phosphate  (cytosol)

11. 2-Octaprenyl-6-methoxy-benzoquinol methylase (OMBZLM), EC 2.1.1.201
   2-Octaprenyl-6-methoxy-1,4-benzoquinol + S-Adenosyl-L-methionine => 2-Octaprenyl-3-methyl-6-methoxy- 1,4-benzoquinol + S-Adenosyl-L-homocysteine + H+  (cytosol)

12. 2-Octaprenyl-3-methyl-6-methoxy-1,4-benzoquinol hydroxylase (anaerobic) (OMMBLHX3), EC 1.14.13.-
   2-Octaprenyl-3-methyl-6-methoxy- 1,4-benzoquinol + 2 ATP + 3 H2O + NAD+ => 2-Octaprenyl-3-methyl-5-hydroxy-6-methoxy-1,4-benzoquinol + 2 ADP + 3 H+ + NADH + 2 phosphate  (cytosol)

13. Chorismate pyruvate lyase (CHRPL), EC 4.1.3.40
   chorismate => 4-hydroxybenzoate + Pyruvate  (cytosol)

14. Hydroxybenzoate octaprenyltransferase (HBZOPT), EC 2.5.1.39
   4-hydroxybenzoate + all-trans-Octaprenyl diphosphate => 3-Octaprenyl-4-hydroxybenzoate + Diphosphate  (cytosol)

15. Octaprenyl-hydroxybenzoate decarboxylase (OPHBDC), EC 4.1.1.-
   3-Octaprenyl-4-hydroxybenzoate + H+ => 2-Octaprenylphenol + CO2  (cytosol)

16. 2-Octaprenylphenol hydroxylase (anaerobic) (OPHHX3)
   2-Octaprenylphenol + 2 ATP + 3 H2O + NAD+ => 2-Octaprenyl-6-hydroxyphenol + 2 ADP + 3 H+ + NADH + 2 phosphate  (cytosol)

17. 2 succinyl 6 hydroxy 2 4 cyclohexadiene 1 carboxylate synthase (2S6HCC), EC 4.2.99.20, 2.2.1.9
   2-Oxoglutarate + H+ + Isochorismate <=> 2-Succinyl-6-hydroxy-2,4-cyclohexadiene-1-carboxylate + CO2 + Pyruvate  (cytosol)

18. O-succinylbenzoate-CoA synthase (SUCBZS), EC 4.2.1.-
   2-Succinyl-6-hydroxy-2,4-cyclohexadiene-1-carboxylate => H2O + o-Succinylbenzoate  (cytosol)

19. o-succinylbenzoate-CoA ligase (SUCBZL), EC 6.2.1.26
   ATP + CoA + o-Succinylbenzoate => AMP + Diphosphate + O-Succinylbenzoyl-CoA  (cytosol)

20. naphthoate synthase (NPHS), EC 4.1.3.36
   O-Succinylbenzoyl-CoA => CoA + 1,4-Dihydroxy-2-naphthoate  (cytosol)

21. isochorismate synthase (ICHORS), EC 5.4.99.6
   chorismate <=> Isochorismate  (cytosol)